spermidine hydroxycinnamic acid conjugates biosynthesis in an organism or community that the file does not name
Subsystem of Soybean_GSMM (LucianaMartins26/DielModels), a genome-scale metabolic model of an organism or community that the file does not name. It holds 5 reactions and 9 genes.
The model file names no subsystems; reactions are grouped by the subsystem or pathway that their identifiers have in BiGG, VMH, KEGG or MetaCyc, so a group may be only a fragment of its pathway.

reaction | equation | compartment | EC | gene rule | PMID
RXN-11257_c: R08983 | 3 4-coumaryl-CoA + spermidine => 3 CoA + tricoumaroyl spermidine + 3 H+ | cytosol | - | GN7V-66642 or GN7V-41716 or GN7V-42649 or GN7V-43307 or GN7V-44464 or GN7V-46226 or GN7V-48885 or GN7V-52013 or GN7V-59679 | -
RXN-11258_c: RXN-11258 | 3 caffeoyl-CoA + spermidine => 3 CoA + tricaffeoyl spermidine + 3 H+ | cytosol | - | GN7V-66642 or GN7V-41716 or GN7V-42649 or GN7V-43307 or GN7V-44464 or GN7V-46226 or GN7V-48885 or GN7V-52013 or GN7V-59679 | -
RXN-11261_c: RXN-11261 | tricaffeoyl spermidine + 3 S-adenosyl-L-methionine => 3 S-adenosyl-L-homocysteine + triferuloyl spermidine + 3 H+ | cytosol | - | - | -
RXN-11259_c: RXN-11259 | 3 feruloyl-CoA + spermidine => 3 CoA + triferuloyl spermidine + 3 H+ | cytosol | - | GN7V-66642 or GN7V-41716 or GN7V-42649 or GN7V-43307 or GN7V-44464 or GN7V-46226 or GN7V-48885 or GN7V-52013 or GN7V-59679 | -
RXN-11263_c: RXN-11263 | trihydroxyferuloyl spermidine + S-adenosyl-L-methionine => S-adenosyl-L-homocysteine + dihydroxyferuloyl-sinapoyl spermidine + H+ | cytosol | - | - | -

Genes: GN7V-66642, GN7V-41716, GN7V-42649, GN7V-43307, GN7V-44464, GN7V-46226, GN7V-48885, GN7V-52013, GN7V-59679